Results_151015_negative_control_0.25_iMM904_NADcorrected_1127_FTHFLm_YPD (tlawrence3/Tasmanian-Devil): Nucleotide Salvage Pathway
Organism: Saccharomyces cerevisiae S288C
80 reactions and 28 genes.
The model file names no subsystems; reactions are grouped by the subsystem or pathway that their identifiers have in BiGG, VMH, KEGG or MetaCyc, so a group may be only a fragment of its pathway.

reaction | equation | compartment | EC | gene rule | PMID
R_ADK1: Adenylate kinase | AMP + ATP ⇌ 2 ADP | cytosol | 2.7.4.3 | ADK1 | -
R_ADK3: Adentylate kinase (GTP) | AMP + GTP ⇌ ADP + GDP | cytosol | 2.7.4.10, 2.7.4.4 | ADK1 | -
R_ADK4: Adentylate kinase (ITP) | AMP + ITP ⇌ ADP + IDP | cytosol | - | ADK1 | -
R_ADNCYC: Adenylate cyclase | ATP → cAMP + Diphosphate | cytosol | 4.6.1.1 | CYR1 | -
R_AMPN: AMP nucleosidase | AMP + H2O → Adenine + alpha D Ribose 5 phosphate | cytosol | 3.2.2.4 | AMD1 or YBR284W or YJL070C | -
R_ADD: Adenine deaminase | Adenine + H2O + H → Hypoxanthine + Ammonium | cytosol | 3.5.4.2 | AAH1 | -
R_HXPRT: Hypoxanthine phosphoribosyltransferase (Hypoxanthine) | Hypoxanthine + 5 Phospho alpha D ribose 1 diphosphate → IMP + Diphosphate | cytosol | 2.4.2.8 | HPT1 | -
R_NTD11: 5'-nucleotidase (IMP) | H2O + IMP → Inosine + Phosphate | cytosol | 3.1.3.5, 3.1.3.99 | ISN1 | -
R_INSK: Insosine kinase | ATP + Inosine → ADP + H + IMP | cytosol | 2.7.1.73 | - | -
R_PUNP5: Purine-nucleoside phosphorylase (Inosine) | Inosine + Phosphate ⇌ Hypoxanthine + alpha D Ribose 1 phosphate | cytosol | 2.4.2.1, 2.4.2.15 | PNP1 | -
R_PUNP6: Purine-nucleoside phosphorylase (Deoxyinosine) | Deoxyinosine + Phosphate ⇌ 2 Deoxy D ribose 1 phosphate + Hypoxanthine | cytosol | 2.4.2.1, 2.4.2.4 | PNP1 | -
R_DURIPP: Deoxyuridine phosphorylase | Deoxyuridine + Phosphate ⇌ 2 Deoxy D ribose 1 phosphate + Uracil | cytosol | 2.4.2.1, 2.4.2.2, 2.4.2.3 | PNP1 | -
R_PUNP2: Purine-nucleoside phosphorylase (Deoxyadenosine) | Deoxyadenosine + Phosphate ⇌ 2 Deoxy D ribose 1 phosphate + Adenine | cytosol | 2.4.2.1 | PNP1 | -
R_PUNP4: Purine-nucleoside phosphorylase (Deoxyguanosine) | Deoxyguanosine + Phosphate ⇌ 2 Deoxy D ribose 1 phosphate + Guanine | cytosol | 2.4.2.1, 2.4.2.4 | PNP1 | -
R_TMDPP: Thymidine phosphorylase | Phosphate + Thymidine ⇌ 2 Deoxy D ribose 1 phosphate + Thymine | cytosol | 2.4.2.2, 2.4.2.4 | PNP1 | -
R_GUAD: Guanine deaminase | Guanine + H2O + H → Ammonium + Xanthine | cytosol | 3.5.4.3 | GUD1 | -
R_PUNP7: Purine-nucleoside phosphorylase (Xanthosine) | Phosphate + Xanthosine ⇌ alpha D Ribose 1 phosphate + Xanthine | cytosol | 2.4.2.-, 2.4.2.1 | PNP1 | -
R_PUNP1: Purine-nucleoside phosphorylase (Adenosine) | Adenosine + Phosphate ⇌ Adenine + alpha D Ribose 1 phosphate | cytosol | 2.4.2.1 | PNP1 | -
R_PUNP3: Purine-nucleoside phosphorylase (Guanosine) | Guanosine + Phosphate ⇌ Guanine + alpha D Ribose 1 phosphate | cytosol | 2.4.2.1, 2.4.2.15 | PNP1 | -
R_GUAPRT: Guanine phosphoribosyltransferase | Guanine + 5 Phospho alpha D ribose 1 diphosphate → GMP + Diphosphate | cytosol | 2.4.2.22, 2.4.2.7, 2.4.2.8 | HPT1 | -
R_GK1: Guanylate kinase (GMP:ATP) | ATP + GMP ⇌ ADP + GDP | cytosol | 2.7.4.8 | GUK1 | -
R_NTD9: 5'-nucleotidase (GMP) | GMP + H2O → Guanosine + Phosphate | cytosol | 3.1.3.5 | - | -
R_GSNK: Guanosine kinase | ATP + Guanosine → ADP + GMP + H | cytosol | 2.7.1.73 | - | -
R_PYNP2r: Pyrimidine-nucleoside phosphorylase (uracil) | Phosphate + Uridine ⇌ alpha D Ribose 1 phosphate + Uracil | cytosol | 2.4.2.2, 2.4.2.3 | - | -
R_XPPT: Xanthine phosphoribosyltransferase | 5 Phospho alpha D ribose 1 diphosphate + Xanthine → Diphosphate + Xanthosine 5 phosphate | cytosol | 2.4.2.22, 2.4.2.8 | XPT1 | -
R_NTD10: 5'-nucleotidase (XMP) | H2O + Xanthosine 5 phosphate → Phosphate + Xanthosine | cytosol | 3.1.3.5 | - | -
R_ATPH1: ATP diphosphohydrolase | ATP + 2 H2O → AMP + 2 H + 2 Phosphate | cytosol | 3.6.1.5 | YND1 | -
R_CMPN: CMP nucleosidase | CMP + H2O → Cytosine + alpha D Ribose 5 phosphate | cytosol | 3.2.2.10 | - | -
R_CSND: Cytosine deaminase | Cytosine + H2O + H → Ammonium + Uracil | cytosol | 3.5.4.1 | FCY1 | -
R_CYTK1: Cytidylate kinase (CMP) | ATP + CMP ⇌ ADP + CDP | cytosol | 2.7.4.14, 2.7.4.25 | - | -
R_NDPK3: Nucleoside-diphosphate kinase (ATP:CDP) | ATP + CDP ⇌ ADP + CTP | cytosol | 2.7.4.6 | YNK1 | -
R_RNTR3: Ribonucleoside triphosphate reductase  CTP | CTP + Reduced_thioredoxin → dCTP + H2O + Oxidized_thioredoxin | cytosol | 1.17.4.2 | TRX2 or TRX1 | -
R_DCTPD: DCTP deaminase | dCTP + H2O + H → dUTP + Ammonium | cytosol | 3.5.4.13 | DCD1 | -
R_DUTPDP: DUTP diphosphatase | dUTP + H2O → dUMP + H + Diphosphate | cytosol | 3.6.1.-, 3.6.1.23, 3.6.1.9 | DUT1 | -
R_NTD1: 5'-nucleotidase (dUMP) | dUMP + H2O → Deoxyuridine + Phosphate | cytosol | 3.1.3.5, 3.1.3.89 | - | -
R_DURIK1: Deoxyuridine kinase (ATP:Deoxyuridine) | ATP + Deoxyuridine → ADP + dUMP + H | cytosol | 2.7.1.145, 2.7.1.21 | - | -
R_TMDS: Thymidylate synthase | dUMP + 5 10 Methylenetetrahydrofolate → 7 8 Dihydrofolate + dTMP | cytosol | 2.1.1.45 | CDC21 | -
R_DTMPK: DTMP kinase | ATP + dTMP ⇌ ADP + dTDP | cytosol | 2.7.4.12, 2.7.4.13, 2.7.4.9 | CDC8 | -
R_NDPK4: Nucleoside-diphosphate kinase (ATP:dTDP) | ATP + dTDP ⇌ ADP + dTTP | cytosol | 2.7.4.6 | YNK1 | -
R_NTD5: 5'-nucleotidase (dTMP) | dTMP + H2O → Phosphate + Thymidine | cytosol | 3.1.3.35, 3.1.3.5, 3.1.3.89 | - | -
R_TMDK1: Thymidine kinase (ATP:thymidine) | ATP + Thymidine → ADP + dTMP + H | cytosol | 2.7.1.145, 2.7.1.21 | - | -
R_URIDK2r: Uridylate kinase (dUMP) | ATP + dUMP ⇌ ADP + dUDP | cytosol | 2.7.4.13, 2.7.4.4, 2.7.4.9 | URA6 | -
R_NDPK6: Nucleoside-diphosphate kinase (ATP:dUDP) | ATP + dUDP ⇌ ADP + dUTP | cytosol | 2.7.4.6 | YNK1 | -
R_NDPK7: Nucleoside-diphosphate kinase (ATP:dCDP) | ATP + dCDP ⇌ ADP + dCTP | cytosol | 2.7.4.6 | YNK1 | -
R_RNDR3: Ribonucleoside-diphosphate reductase (CDP) | CDP + Reduced_thioredoxin → dCDP + H2O + Oxidized_thioredoxin | cytosol | 1.17.4.1 | ((RNR1 and RNR2) and TRX1) or ((RNR1 and RNR2) and TRX2) | -
R_CYTK2: Cytidylate kinase (dCMP) | ATP + dCMP ⇌ ADP + dCDP | cytosol | 2.7.4.13, 2.7.4.14, 2.7.4.25 | - | -
R_DADK: Deoxyadenylate kinase | ATP + dAMP ⇌ ADP + dADP | cytosol | 2.7.4.11, 2.7.4.13, 2.7.4.3 | - | -
R_NDPK8: Nucleoside-diphosphate kinase (ATP:dADP) | ATP + dADP ⇌ ADP + dATP | cytosol | 2.7.4.6 | YNK1 | -
R_GTPH1: GTP diphosphohydrolase | GTP + 2 H2O → GMP + 2 H + 2 Phosphate | cytosol | 3.6.1.5 | YND1 | -
R_NDP1: Nucleoside diphosphatase  ADP | ADP + H2O → AMP + H + Phosphate | cytosol | 3.1.3, 3.1.3.2, 3.6.1.15 | YND1 | -
R_NDP3: Nucleoside diphosphatase  GDP | GDP + H2O → GMP + H + Phosphate | cytosol | 3.6.1.42, 3.6.1.5, 3.6.1.6 | YND1 | -
R_NDP7: Nucleoside diphosphatase  UDP | H2O + UDP → H + Phosphate + UMP | cytosol | 3.1.3.2, 3.6.1.5, 3.6.1.6 | YND1 | -
R_NTD2: 5'-nucleotidase (UMP) | H2O + UMP → Phosphate + Uridine | cytosol | 3.1.3.5 | SDT1 | -
R_URIK1: Uridine kinase  ATPUridine | ATP + Uridine → ADP + H + UMP | cytosol | 2.7.1.213, 2.7.1.48 | URK1 | -
R_UMPK: UMP kinase | ATP + UMP ⇌ ADP + UDP | cytosol | 2.7.4.14, 2.7.4.22, 2.7.4.4 | URA6 | -
R_URIK2: Uridine kinase (GTP:Uridine) | GTP + Uridine → GDP + H + UMP | cytosol | 2.7.1.48 | URK1 | -
R_NDPK1: Nucleoside-diphosphate kinase (ATP:GDP) | ATP + GDP ⇌ ADP + GTP | cytosol | 2.7.4.6 | YNK1 | -
R_NDPK2: Nucleoside-diphosphate kinase (ATP:UDP) | ATP + UDP ⇌ ADP + UTP | cytosol | 2.7.4.6 | YNK1 | -
R_RNTR4: Ribonucleoside triphosphate reductase  UTP | Reduced_thioredoxin + UTP → dUTP + H2O + Oxidized_thioredoxin | cytosol | 1.17.4.2 | TRX1 or TRX2 | -
R_UTPH1: UTP diphosphohydrolase | 2 H2O + UTP → 2 H + 2 Phosphate + UMP | cytosol | 3.6.1.5 | YND1 | -
R_NTD3: 5'-nucleotidase (dCMP) | dCMP + H2O → Deoxycytidine + Phosphate | cytosol | 3.1.3.5, 3.1.3.89 | - | -
R_DCYTD: Deoxycytidine deaminase | Deoxycytidine + H2O + H → Deoxyuridine + Ammonium | cytosol | 3.5.4.5 | CDD1 | -
R_NTD4: 5'-nucleotidase (CMP) | CMP + H2O → Cytidine + Phosphate | cytosol | 3.1.3.5, 3.1.3.91 | SDT1 | -
R_CYTD: Cytidine deaminase | Cytidine + H2O + H → Ammonium + Uridine | cytosol | 3.5.4.5 | CDD1 | -
R_CYTDK2: Cytidine kinase (GTP) | Cytidine + GTP → CMP + GDP + H | cytosol | 2.7.1.213, 2.7.1.48 | URK1 | -
R_NTD6: 5'-nucleotidase (dAMP) | dAMP + H2O → Deoxyadenosine + Phosphate | cytosol | 3.1.3.5, 3.1.3.89 | - | -
R_DADA: Deoxyadenosine deaminase | Deoxyadenosine + H2O + H → Deoxyinosine + Ammonium | cytosol | 3.5.4.4 | AAH1 | -
R_NTD7: 5'-nucleotidase (AMP) | AMP + H2O → Adenosine + Phosphate | cytosol | 3.1.3.5 | - | -
R_ADA: Adenosine deaminase | Adenosine + H2O + H → Inosine + Ammonium | cytosol | 3.5.4.4 | AAH1 | -
R_ADNK1: Adenosine kinase | Adenosine + ATP → ADP + AMP + H | cytosol | 2.7.1.20, 2.7.1.74 | ADO1 | -
R_NTP3: Nucleoside-triphosphatase (GTP) | GTP + H2O → GDP + H + Phosphate | cytosol | 3.6.1.15, 3.6.1.5, 3.6.5.1 | - | -
R_RNDR2: Ribonucleoside-diphosphate reductase (GDP) | GDP + Reduced_thioredoxin → dGDP + H2O + Oxidized_thioredoxin | cytosol | 1.17.4.1 | ((RNR1 and RNR2) and TRX1) or ((RNR1 and RNR2) and TRX2) | -
R_DGK1: Deoxyguanylate kinase (dGMP:ATP) | ATP + dGMP ⇌ ADP + dGDP | cytosol | 2.7.4.12, 2.7.4.13, 2.7.4.8 | GUK1 | -
R_NDP4: Nucleoside diphosphatase  dGDP | dGDP + H2O → dGMP + H + Phosphate | cytosol | 3.1.3.5, 3.6.1.6 | - | -
R_NTD8: 5'-nucleotidase (dGMP) | dGMP + H2O → Deoxyguanosine + Phosphate | cytosol | 3.1.3.5, 3.1.3.89 | - | -
R_NDPK5: Nucleoside-diphosphate kinase (ATP:dGDP) | ATP + dGDP ⇌ ADP + dGTP | cytosol | 2.7.4.6 | YNK1 | -
R_NTP4: Nucleoside triphosphatase  dGTP | dGTP + H2O → dGDP + H + Phosphate | cytosol | 3.6.1, 3.6.1.15 | - | -
R_RNDR4: Ribonucleoside-diphosphate reductase (UDP) | Reduced_thioredoxin + UDP → dUDP + H2O + Oxidized_thioredoxin | cytosol | 1.17.4.1 | ((RNR1 and RNR2) and TRX1) or ((RNR1 and RNR2) and TRX2) | -
R_RNTR1: Ribonucleoside triphosphate reductase  ATP | ATP + Reduced_thioredoxin → dATP + H2O + Oxidized_thioredoxin | cytosol | 1.17.4.2 | TRX1 or TRX2 | -
R_RNTR2: Ribonucleoside triphosphate reductase  GTP | GTP + Reduced_thioredoxin → dGTP + H2O + Oxidized_thioredoxin | cytosol | 1.17.4.2 | TRX1 or TRX2 | -